Fructose and mannose metabolism in an organism or community that the file does not name
Subsystem of BOM_ss5_draft (dr-richard-barker/Myco_tissue_RNAseq), a genome-scale metabolic model of an organism or community that the file does not name. It holds 12 reactions and 24 genes.
The model file names no subsystems; reactions are grouped by the subsystem or pathway that their identifiers have in BiGG, VMH, KEGG or MetaCyc, so a group may be only a fragment of its pathway.

1. D-Mannose 6-phosphate 1,6-phosphomutase (rxn01329), EC 5.4.2.8
   D-mannose-6-phosphate <=> D-Mannose1-phosphate  (cytosol)
   Genes: KAN1679093.1

2. GTP:alpha-D-mannose-1-phosphate guanylyltransferase (rxn00641), EC 2.7.7.13
   D-Mannose1-phosphate + GTP => GDP-mannose + PPi  (cytosol)
   Genes: KAN1677839.1

3. D-Fructose 1-phosphate D-glyceraldehyde-3-phosphate-lyase (rxn01870), EC 4.1.2.13
   D-fructose-1-phosphate <=> Glycerone-phosphate + D-Glyceraldehyde  (cytosol)
   Genes: KAN1681019.1 or KAN1692349.1 or KAN1694159.1

4. ATP:D-glyceraldehyde 3-phosphotransferase (rxn00780), EC 2.7.1.28
   ATP + D-Glyceraldehyde <=> ADP + H+ + Glyceraldehyde3-phosphate  (cytosol)
   Genes: KAN1679206.1

5. ATP:D-fructose-6-phosphate 2-phosphotransferase (rxn01971), EC 2.7.1.105
   ATP + D-fructose-6-phosphate <=> ADP + H+ + D-Fructose 2,6-bisphosphate  (cytosol)
   Genes: KAN1682885.1

6. D-Fructose-2,6-bisphosphate 2-phosphohydrolase (rxn15361), EC 3.1.3.46, 3.1.3.46-
   H2O + D-Fructose 2,6-bisphosphate => Phosphate + 6-O-phosphonato-beta-D-fructofuranose  (cytosol)
   Genes: KAN1682885.1

7. D-mannose-6-phosphate aldose-ketose-isomerase (rxn15270), EC 5.3.1.8
   D-mannose-6-phosphate <=> 6-O-phosphonato-beta-D-fructofuranose  (cytosol)
   Genes: KAN1678493.1

8. ATP:D-fructose-6-phosphate 2-phosphotransferase (rxn39359), EC 2.7.1.105
   ATP + 6-O-phosphonato-beta-D-fructofuranose <=> ADP + H+ + D-Fructose 2,6-bisphosphate  (cytosol)
   Genes: KAN1682885.1

9. beta-D-mannan hydrolases (rxn15182), EC 3.2.1.25, 3.2.1.78
   1,4-beta-D-Mannan + H2O => 2 D-Mannose  (cytosol)
   Genes: KAN1671597.1 or KAN1677265.1 or KAN1677394.1 or KAN1677457.1 or KAN1680889.1 or KAN1686997.1

10. beta-D-mannan hydrolases (rxn15183), EC 3.2.1.25
   H2O + 1,4-beta-D-Mannan => 2 ALPHA-D-MANNOSE  (cytosol)
   Genes: KAN1677265.1 or KAN1680889.1 or KAN1686997.1

11. beta-D-mannan hydrolases (rxn15184), EC 3.2.1.25
   H2O + 1,4-beta-D-Mannan => 2 beta-D-Mannose  (cytosol)
   Genes: KAN1677265.1 or KAN1680889.1 or KAN1686997.1

12. D-mannitol:NADP+ 2-oxidoreductase (rxn20173), EC 1.1.1.124, 1.1.1.138, 1.1.99.11
   D-Mannitol + NADP <=> NADPH + H+ + keto-D-fructose  (cytosol)
   Genes: KAN1674419.1 or KAN1674674.1 or KAN1677292.1 or KAN1678014.1 or KAN1678107.1 or KAN1680927.1 or KAN1682967.1 or KAN1685635.1 or KAN1688474.1 or KAN1690321.1